Path2Models BMID000000140606: Selenocompound metabolism
Organism: Actinobacillus pleuropneumoniae serotype 7 (strain AP76)
11 reactions and 18 genes.
The model assigns no subsystems; reactions are grouped by the KEGG pathway of their KEGG reaction, so a group may be only a fragment of its pathway. Arrows are two-way because the pipeline did not curate directions.

reaction | equation | compartment | EC | gene rule | PMID
MNXR15372_i: Hydrogen selenide:NADP+ oxidoreductase | 2 H(+) + 3 H2O + 3 NADP(+) + hydrogen selenide <=> 5 H(+) + selenous acid + 3 NADPH | intracellular | 1.8.1.2, 1.8.1.9 | APP7_0084 | -
MNXR61124_i: R09367 | H(+) + selenous acid + 4 glutathione <=> glutathione disulfide(2-) + 3 H2O + selenodiglutathione(2-) | intracellular | - | - | -
MNXR4805_i: ATP:selenide, water phosphotransferase | H2O + ATP + hydrogen selenide <=> H(+) + selenophosphate + AMP + phosphate | intracellular | 2.7.9.3 | APP7_0332 or MetaCyc_GJI0_343_MONOMER | -
MNXR55909_i: selenophosphate:L-seryl-tRNASec selenium transferase | H(+) + phosphate + L-selenocysteinyl-tRNA(Sec) <=> selenophosphate + L-seryl-tRNA(Sec) | intracellular | 2.9.1.1 | APP7_1624 or MetaCyc_GJI0_1684_MONOMER | -
MNXR55908_i: ATP:selenate adenylyltransferase | 2 H(+) + selenic acid + ATP <=> 2 H(+) + diphosphate(3-) + adenosine 5'-phosphoselenate | intracellular | 2.7.7.4 | APP7_1931 or APP7_1932 or MetaCyc_GJI0_2007_MONOMER or MetaCyc_GJI0_2008_MONOMER | -
MNXR59708_i: Selenomethionine:tRNAMet ligase (AMP-forming) | diphosphate(3-) + AMP + Sem-tRNA(Met) <=> L-selenomethionine + ATP + tRNA(Met) | intracellular | 6.1.1.10 | APP7_0357 | -
MNXR61122_i: 5-methyltetrahydropteroyltri-L-glutamate:L-selenohomocysteine Se-methyltransferase | 5 H(+) + L-selenomethionine + tetrahydropteroyltri-L-glutamate(4-) <=> 5 H(+) + selenohomocysteine + 5-methyltetrahydropteroyltri-L-glutamate(4-) | intracellular | 2.1.1.13, 2.1.1.14 | APP7_0911 or APP7_1214 or MetaCyc_GJI0_1161_MONOMER or MetaCyc_GJI0_1240_MONOMER | -
MNXR15847_i: Selenocystathionine L-homocysteine-lyase (deaminating) | 2 H(+) + NH4(+) + pyruvate + selenohomocysteine <=> 2 H(+) + L-selenocystathionine + H2O | intracellular | 4.4.1.8 | APP7_0325 or MetaCyc_GJI0_336_MONOMER or MetaCyc_GJI0_757_MONOMER | -
MNXR15849_i: O-phosphorylhomoserine:selenocysteine Se-(3-amino-3-carboxypropyl)transferase | H(+) + O-phosphonato-L-homoserine(2-) + L-selenocysteine zwitterion <=> H(+) + L-selenocystathionine + phosphate | intracellular | 2.5.1.-, 2.5.1.48 | APP7_0723 | -
MNXR11613_i: O4-succinyl-L-homoserine:L-selenocysteine Se-(3-amino-3-carboxypropyl)transferase | H(+) + L-selenocystathionine + succinate(2-) <=> L-selenocysteine zwitterion + O-succinyl-L-homoserinate(1-) | intracellular | 2.5.1.48 | APP7_0723 | -
MNXR61128_i: methaneselenol:NADP+ oxidoreductase | 2 H2O + 2 NADP(+) + methylselenol <=> 2 H(+) + Methylselenic acid + 2 NADPH | intracellular | 1.8.1.9 | APP7_0084 | -